A KEGG organism pathway
Organism: Alteromonas sp. B31-7 (Prokaryotes > Bacteria > other Gammaproteobacteria > Alteromonas)
Projected from a reference pathway through KEGG orthologs, so not all of it need apply to this organism.
Only part of this genome's gene assignments is listed here.

## Reactions
4-Maleylacetoacetate <=> 4-Fumarylacetoacetate (R03181, EC 5.2.1.2). Catalysed by maleylacetoacetate isomerase: maiA (IUA53_14555).

This pathway is Tyrosine metabolism - Alteromonas sp. B31-7.
KEGG pathway altb00350
Class: Metabolism > Amino acid metabolism
